One subsystem of Model Exported from COBRA Toolbox (yms-xjtu/gsmmv1), a genome-scale metabolic model of an organism or community that the file does not name: 24 reactions and 21 genes.

1. L-Tyrosine:tRNA(Tyr) ligase (AMP-forming), EC 6.1.1.1
   ATP + L-Tyrosine + tRNA(Tyr) <-> PPi + AMP + H+ + L-Tyrosyl-tRNA(Tyr)  (cytosol)
   Genes: TX73_RS12720

2. L-Alanine:tRNA(Ala) ligase (AMP-forming), EC 6.1.1.7
   ATP + L-Alanine + tRNA(Ala) <-> PPi + AMP + H+ + L-Alanyl-tRNA  (cytosol)
   Genes: TX73_RS19920

3. L-Arginine:tRNA(Arg) ligase (AMP-forming), EC 6.1.1.19
   ATP + L-Arginine + tRNA(Arg) <-> PPi + AMP + H+ + L-Arginyl-tRNA  (cytosol)
   Genes: TX73_RS14780

4. L-Aspartate:tRNAAsp ligase (AMP-forming), EC 6.1.1.23
   ATP + L-Aspartate + tRNA(Asn) <-> PPi + AMP + Asp-tRNA(Asn)  (cytosol)

5. Asp-tRNA(Asn):L-glutamine amido-ligase (ADP-forming), EC 6.3.5.6
   H2O + ATP + L-Glutamine + Asp-tRNA(Asn) -> ADP + Phosphate + 2 H+ + L-Glutamate + Asn-tRNA(Asn)  (cytosol)

6. L-Glutamate:tRNA(Gln) ligase (AMP-forming), EC 6.1.1.24
   ATP + L-Glutamate + tRNA(Gln) <-> PPi + AMP + Glu-tRNA(Gln)  (cytosol)

7. Glu-tRNA(Gln):L-glutamine amido-ligase(ADP-forming), EC 6.3.5.7
   H2O + ATP + L-Glutamine + Glu-tRNA(Gln) -> ADP + Phosphate + H+ + L-Glutamate + Gln-tRNA(Gln)  (cytosol)

8. L-Glutamate:tRNA(Glu) ligase (AMP-forming), EC 6.1.1.17
   ATP + L-Glutamate + tRNA-Glu <-> PPi + AMP + H+ + L-Glutamyl-tRNA-Glu  (cytosol)
   Genes: TX73_RS15060

9. L-Glutamine:tRNA(Gln) ligase (AMP-forming), EC 6.1.1.18
   ATP + L-Glutamine + tRNA(Gln) <-> PPi + AMP + H+ + Gln-tRNA(Gln)  (cytosol)

10. L-Cysteine:tRNA(Cys) ligase (AMP-forming), EC 6.1.1.16
   ATP + L-Cysteine + tRNA(Cys) <-> PPi + AMP + H+ + L-Cysteinyl-tRNA(Cys)  (cytosol)
   Genes: TX73_RS10290

11. Glycine:tRNA(Gly) ligase (AMP-forming), EC 6.1.1.14
   ATP + Glycine + tRNA(Gly) <-> PPi + AMP + H+ + Glycyl-tRNA(Gly)  (cytosol)
   Genes: TX73_RS05370 and TX73_RS05380

12. L-Histidine:tRNA(His) ligase (AMP-forming), EC 6.1.1.21
   ATP + L-Histidine + tRNA(His) <-> PPi + AMP + H+ + L-Histidyl-tRNA(His)  (cytosol)
   Genes: TX73_RS06045

13. L-Isoleucine:tRNA(Ile) ligase (AMP-forming), EC 6.1.1.5
   ATP + L-Isoleucine + tRNA(Ile) <-> PPi + AMP + H+ + L-Isoleucyl-tRNA(Ile)  (cytosol)
   Genes: TX73_RS22690

14. L-Leucine:tRNA(Leu) ligase (AMP-forming), EC 6.1.1.4
   ATP + L-Leucine + tRNA(Leu) <-> PPi + AMP + H+ + L-Leucyl-tRNA  (cytosol)
   Genes: TX73_RS01495

15. L-Lysine:tRNALys ligase (AMP-forming), EC 6.1.1.6
   ATP + L-Lysine + tRNA(Lys) <-> PPi + AMP + L-Lysyl-tRNA  (cytosol)
   Genes: TX73_RS24350

16. L-Methionine:tRNAMet ligase (AMP-forming), EC 6.1.1.10
   ATP + L-Methionine + tRNA(Met) <-> PPi + AMP + H+ + L-Methionyl-tRNA  (cytosol)
   Genes: TX73_RS14385

17. 10-Formyltetrahydrofolate:L-methionyl-tRNA N-formyltransferase, EC 2.1.2.9
   10-Formyltetrahydrofolate + L-Methionyl-tRNA <-> H+ + Tetrahydrofolate + N-Formylmethionyl-tRNA  (cytosol)
   Genes: TX73_RS03220

18. L-Phenylalanine:tRNA(Ala) ligase (AMP-forming), EC 6.1.1.20
   ATP + L-Phenylalanine + tRNA(Phe) <-> PPi + AMP + H+ + L-Phenylalanyl-tRNA(Phe)  (cytosol)
   Genes: TX73_RS00180 and TX73_RS00190

19. L-Proline:tRNA(Pro) ligase (AMP-forming), EC 6.1.1.15
   ATP + L-Proline + tRNA(Pro) <-> PPi + AMP + 2 H+ + L-Prolyl-tRNA(Pro)  (cytosol)
   Genes: TX73_RS15175

20. L-Serine:tRNA(Ser) ligase (AMP-forming), EC 6.1.1.11
   ATP + L-Serine + tRNA(Ser) <-> PPi + AMP + 2 H+ + L-Seryl-tRNA(Ser)  (cytosol)
   Genes: TX73_RS14730

21. L-Threonine:tRNA(Thr) ligase (AMP-forming), EC 6.1.1.3
   ATP + L-Threonine + tRNA(Thr) <-> PPi + AMP + 2 H+ + L-Threonyl-tRNA(Thr)  (cytosol)
   Genes: TX73_RS17610

22. L-Tryptophan -tRNA(Trp) ligase (AMP-forming), EC 6.1.1.2
   ATP + L-Tryptophan + tRNA(Trp) <-> PPi + AMP + H+ + L-Tryptophanyl-tRNA(Trp)  (cytosol)
   Genes: TX73_RS02360

23. L-Valine:tRNAVal ligase (AMP-forming), EC 6.1.1.9
   ATP + L-Valine + tRNA(Val) <-> PPi + AMP + H+ + L-Valyl-tRNA(Val)  (cytosol)
   Genes: TX73_RS13370

24. L-Aspartate:tRNA(Asp) ligase (AMP-forming), EC 6.1.1.12
   ATP + L-Aspartate + tRNA(Asp) <-> PPi + AMP + H+ + L-Aspartyl-tRNA(Asp)  (cytosol)
   Genes: TX73_RS15745

Genes: TX73_RS12720, TX73_RS19920, TX73_RS14780, TX73_RS10290, TX73_RS05370, TX73_RS05380, TX73_RS06045, TX73_RS22690, TX73_RS01495, TX73_RS24350, TX73_RS14385, TX73_RS00180, TX73_RS00190, TX73_RS15175, TX73_RS14730, TX73_RS17610, TX73_RS02360, TX73_RS13370, TX73_RS03220, TX73_RS15745, TX73_RS15060

Subsystem: Aminoacyl-tRNA biosynthesis